Amino sugar and nucleotide sugar metabolism in Carboxydothermus hydrogenoformans
Subsystem of 129958.0 (lanl/friendlyNets), a genome-scale metabolic model of Carboxydothermus hydrogenoformans. It holds 8 reactions and 6 genes.
The model file names no subsystems; reactions are grouped by the subsystem or pathway that their identifiers have in BiGG, VMH, KEGG or MetaCyc, so a group may be only a fragment of its pathway.

- NADP + UDP-MurNAc <=> UDP-N-acetylglucosamine enolpyruvate + NADPH + H+ in the cytosol. UDP-N-acetylmuramate:NADP+ oxidoreductase (EC 1.1.1.158, 1.3.1.98), encoded by ABB15062.1.
- D-Glucosamine1-phosphate + Acetyl-CoA => N-Acetyl-D-glucosamine1-phosphate + CoA + H+ in the cytosol. Acetyl-CoA:D-glucosamine-1-phosphate N-acetyltransferase (EC 2.3.1.157), encoded by ABB15469.1 and ABB15469.1.
- UTP + N-Acetyl-D-glucosamine1-phosphate => PPi + UDP-N-acetylglucosamine in the cytosol. UTP:N-acetyl-alpha-D-glucosamine-1-phosphate uridylyltransferase (EC 2.7.7.23), encoded by ABB15469.1 and ABB15469.1.
- H2O + UDP-N-acetylglucosamine => N-Acetyl-D-mannosamine + UDP in the cytosol. UDP-N-acetyl-D-glucosamine 2-epimerase (EC 3.2.1.183, 5.1.3.14), encoded by ABB13706.1.
- UDP-N-acetylglucosamine <=> UDP-N-acetyl-D-mannosamine in the cytosol. UDP-N-acetyl-D-glucosamine 2-epimerase (EC 5.1.3.14), encoded by ABB13706.1.
- UDP-N-acetylglucosamine + Phosphoenolpyruvate => Phosphate + UDP-N-acetylglucosamine enolpyruvate in the cytosol. Phosphoenolpyruvate:UDP-N-acetyl-D-glucosamine 1-carboxyvinyl-transferase (EC 2.5.1.7), encoded by ABB14095.1 or ABB14857.1.
- UDP-N-acetylglucosamine => UDP-N-acetyl-D-galactosamine in the cytosol. UDP-N-acetyl-D-glucosamine 4-epimerase (EC 5.1.3.2, 5.1.3.7), no gene assigned.
- D-Glucosamine1-phosphate <=> D-Glucosamine phosphate in the cytosol. D-Glucosamine 1-phosphate 1,6-phosphomutase (EC 5.4.2.10), encoded by ABB14038.1.

Genes: ABB13706.1, ABB15062.1, ABB14095.1, ABB14857.1, ABB15469.1, ABB14038.1